Fatty acid biosynthesis in Escherichia coli KTE191
Subsystem of AGORA2 Escherichia coli KTE191, a genome-scale metabolic model of Escherichia coli KTE191, version 2.01. It holds 3 reactions and 2 genes.

reaction | equation | compartment | EC | gene rule | PMID
3-Hydroxy-OPC4-CoA :NAD+ Oxidoreductase | 3-Hydroxy-OPC4-CoA + NAD+ <=> 3-Oxo-OPC4-CoA + H+ + NADH | cytosol | - | A13S_RS01950 or A13S_RS09860 | -
3-Hydroxy-OPC6-CoA:NAD+ Oxidoreductase | 3-Hydroxy-OPC6-CoA + NAD+ <=> 3-Oxo-OPC6-CoA + H+ + NADH | cytosol | - | A13S_RS01950 or A13S_RS09860 | -
3-Hydroxy-OPC8-CoA:NAD+ Oxidoreductase | 3-Hydroxy-OPC8-CoA + NAD+ <=> 3-Oxo-OPC8-CoA + H+ + NADH | cytosol | - | A13S_RS09860 or A13S_RS01950 | -

Genes: A13S_RS01950, A13S_RS09860